ZS_bin_11_pep (JianfengLiu1/Biohydrogen_GEMs_iMeta): Pyrimidine metabolism
Organism: an organism or community that the file does not name
18 reactions and 5 genes.
The model file names no subsystems; reactions are grouped by the subsystem or pathway that their identifiers have in BiGG, VMH, KEGG or MetaCyc, so a group may be only a fragment of its pathway.

- DATP + Uridine => DADP + H+ + UMP in the cytosol. DATP:uridine 5'-phosphotransferase (EC 2.7.1.48), encoded by ZS_bin_11_GM001073. KEGG R01549; MetaNetX MNXR97177.
- DCMP + H2O + H+ => DUMP + Ammonium in the cytosol. DCMP deaminase (EC 3.5.4.12), encoded by ZS_bin_11_GM000207. Rhea 22924, 22925; KEGG R01663; MetaNetX MNXR97185.
- DCTP + Uridine => DCDP + H+ + UMP in the cytosol. DCTP:uridine 5'-phosphotransferase (EC 2.7.1.48), encoded by ZS_bin_11_GM001073. KEGG R02327; MetaNetX MNXR97206.
- DGTP + Uridine => DGDP + H+ + UMP in the cytosol. DGTP:uridine 5'-phosphotransferase (EC 2.7.1.48), encoded by ZS_bin_11_GM001073. KEGG R01880; MetaNetX MNXR97351.
- 5,6-dihydrouracil + H2O => N-Carbamoyl-beta-alanine + H+ in the cytosol. Dihydropyrimidinase (EC 3.5.2.2), encoded by ZS_bin_11_GM000185. Rhea 16121, 16122; KEGG R02269; MetaNetX MNXR97432.
- N-Carbamoyl-beta-alanine + H2O + 2 H+ => Beta-Alanine + CO2 + Ammonium in the cytosol. Beta-ureidopropionase (EC 3.5.1.6), encoded by ZS_bin_11_GM000891. Rhea 11184, 11185; KEGG R00905; MetaNetX MNXR96347.
- DTTP + Uridine => DTDP + H+ + UMP in the cytosol. DTTP:uridine 5'-phosphotransferase (EC 2.7.1.48), encoded by ZS_bin_11_GM001073. KEGG R02097; MetaNetX MNXR97811.
- DUTP + Uridine => DUDP + H+ + UMP in the cytosol. DUTP:uridine 5'-phosphotransferase (EC 2.7.1.48), encoded by ZS_bin_11_GM001073. KEGG R02332; MetaNetX MNXR97823.
- Cytidine + DUTP <=> CMP + DUDP + H+ in the cytosol. DUTP:cytidine 5'-phosphotransferase (EC 2.7.1.48), encoded by ZS_bin_11_GM001073. KEGG R02372; MetaNetX MNXR97821.
- Cytosine + Alpha-D-Ribose 1-phosphate <=> Cytidine + Phosphate in the cytosol. Pyrimidine-nucleoside phosphorylase (cytosine) (EC 2.4.2.2), encoded by ZS_bin_11_GM001292. KEGG R02296; MetaNetX MNXR103376.
- Cytidine + DATP => CMP + DADP + H+ in the cytosol. DATP:cytidine 5'-phosphotransferase (EC 2.7.1.48), encoded by ZS_bin_11_GM001073. KEGG R01548; MetaNetX MNXR97172.
- Cytidine + DCTP => CMP + DCDP + H+ in the cytosol. DCTP:cytidine 5'-phosphotransferase (EC 2.7.1.48), encoded by ZS_bin_11_GM001073. KEGG R02371; MetaNetX MNXR97200.
- Cytidine + DGTP => CMP + DGDP + H+ in the cytosol. DGTP:cytidine 5'-phosphotransferase (EC 2.7.1.48), encoded by ZS_bin_11_GM001073. KEGG R02091; MetaNetX MNXR97326.
- Cytidine + DTTP => CMP + DTDP + H+ in the cytosol. DTTP:cytidine 5'-phosphotransferase (EC 2.7.1.48), encoded by ZS_bin_11_GM001073. KEGG R02096; MetaNetX MNXR97808.
- Cytidine + ITP => CMP + H+ + IDP in the cytosol. ITP:cytidine 5'-phosphotransferase (EC 2.7.1.48), encoded by ZS_bin_11_GM001073. KEGG R00962; MetaNetX MNXR100885.
- Cytidine + UTP => CMP + H+ + UDP in the cytosol. UTP:cytidine 5'-phosphotransferase (EC 2.7.1.48), encoded by ZS_bin_11_GM001073. KEGG R00516; MetaNetX MNXR105173.
- ITP + Uridine => H+ + IDP + UMP in the cytosol. Uridine kinase (ITP:Uridine) (EC 2.7.1.48), encoded by ZS_bin_11_GM001073. KEGG R00970; MetaNetX MNXR105164.
- Uridine + UTP => H+ + UDP + UMP in the cytosol. UTP:uridine 5'-phosphotransferase (EC 2.7.1.48), encoded by ZS_bin_11_GM001073. KEGG R00967; MetaNetX MNXR105177.